Metabolic pathways - Stutzerimonas stutzeri ATCC 17588 = LMG 11199 (part 7 of 8)
KEGG pathway psz01100
Organism: Stutzerimonas stutzeri ATCC 17588 = LMG 11199 (Prokaryotes > Bacteria > other Gammaproteobacteria > Stutzerimonas)
The steps and any description are KEGG's general ones. This genome's genes are matched to them by orthology.

Further reactions
- CMP <=> Cytosine. CMP + H2O <=> Cytosine + D-Ribose 5-phosphate (R00510, EC 3.2.2.10). Catalysed by pyrimidine/purine-5'-nucleotide nucleosidase: PSTAB_0164.
- CMP <=> Cytidine. CMP + H2O <=> Cytidine + Orthophosphate (R00511, EC 3.1.3.5). Catalysed by 5'-nucleotidase: ushA; 5'/3'-nucleotidase: surE.
- Uracil <=> Cytosine. Cytosine + H2O <=> Uracil + Ammonia (R00974, EC 3.5.4.1). Catalysed by cytosine/creatinine deaminase: codA (PSTAB_3542).
- Cytidine <=> Cytosine. Cytidine + Orthophosphate <=> Cytosine + alpha-D-Ribose 1-phosphate (R02296, EC 2.4.2.2). Catalysed by purine/pyrimidine-nucleoside phosphorylase: yaiE.
- CDP <=> CMP. ATP + CMP <=> ADP + CDP (R00512, EC 2.7.4.25). Catalysed by CMP/dCMP kinase: PSTAB_2218.
- dCTP <=> dUTP. dCTP + H2O <=> dUTP + Ammonia (R02325, EC 3.5.4.13). Catalysed by dCTP deaminase: PSTAB_1256.
- dUDP <=> dUMP. ATP + dUMP <=> ADP + dUDP (R02098, EC 2.7.4.9). Catalysed by dTMP kinase: PSTAB_2598.
- dUTP <=> UTP. UTP + Formate <=> dUTP + CO2 + H2O (R11635, EC 1.1.98.6). Catalysed by ribonucleoside-triphosphate reductase (formate): PSTAB_3481.
- CTP <=> dCTP. CTP + Formate <=> dCTP + CO2 + H2O (R11636, EC 1.1.98.6). Catalysed by ribonucleoside-triphosphate reductase (formate): PSTAB_3481.
- Glutaconyl-1-CoA <=> Crotonoyl-CoA. Glutaconyl-1-CoA <=> Crotonoyl-CoA + CO2 (R03028, EC 1.3.8.6, 7.2.4.5). Catalysed by carboxybiotin decarboxylase: PSTAB_1317.
- L-Serine <=> Dehydroalanine. L-Serine <=> Dehydroalanine + H2O (R00590, EC 4.3.1.17). Catalysed by L-serine dehydratase: sda.
- L-Serine <=> 5,10-Methylenetetrahydromethanopterin. L-Serine + 5,6,7,8-Tetrahydromethanopterin <=> 5,10-Methylenetetrahydromethanopterin + Glycine + H2O (R09099, EC 2.1.2.1). Catalysed by glycine hydroxymethyltransferase: glyA.
- D-Glycerate <=> 2-Hydroxy-3-oxopropanoate. D-Glycerate + NAD+ <=> 2-Hydroxy-3-oxopropanoate + NADH + H+ (R01745, EC 1.1.1.60). Catalysed by 2-hydroxy-3-oxopropionate reductase: garR (PSTAB_3162).
- D-Glycerate <=> 2-Hydroxy-3-oxopropanoate. D-Glycerate + NADP+ <=> 2-Hydroxy-3-oxopropanoate + NADPH + H+ (R01747, EC 1.1.1.60). Catalysed by 2-hydroxy-3-oxopropionate reductase: garR.
- N-Acetyl-D-glucosamine <=> N-Acetyl-alpha-D-glucosamine 1-phosphate. N-Acetyl-D-glucosamine + ATP <=> N-Acetyl-alpha-D-glucosamine 1-phosphate + ADP (R08968, EC 2.7.1.162, 2.7.1.-). Catalysed by N-acetylmuramate 1-kinase: PSTAB_0625.
- Chitobiose <=> N-Acetyl-D-glucosamine. Chitobiose + H2O <=> 2 N-Acetyl-D-glucosamine (R00022, EC 3.2.1.52). Catalysed by beta-N-acetylhexosaminidase: ycfO (PSTAB_1631).
- Uroporphyrinogen I <=> Coproporphyrinogen I. Uroporphyrinogen I <=> Coproporphyrinogen I + 4 CO2 (R04972, EC 4.1.1.37). Catalysed by uroporphyrinogen decarboxylase: hemE.
- Heme <=> Heme O. Heme + H2O + trans,trans-Farnesyl diphosphate <=> Heme O + Diphosphate (R07411, EC 2.5.1.141). Catalysed by heme o synthase: cyoE (PSTAB_4156).
- Heme O <=> Heme A. Heme O + H2O + 2 Acceptor <=> Heme A + 2 Reduced acceptor (R07412, EC 1.17.99.9). Catalysed by heme a synthase: PSTAB_4155.
- Hydroxyproline <=> L-1-Pyrroline-3-hydroxy-5-carboxylate. Hydroxyproline + NAD+ <=> L-1-Pyrroline-3-hydroxy-5-carboxylate + NADH + H+ (R03291, EC 1.5.1.2). Catalysed by pyrroline-5-carboxylate reductase: proC.
- Hydroxyproline <=> L-1-Pyrroline-3-hydroxy-5-carboxylate. Hydroxyproline + NADP+ <=> L-1-Pyrroline-3-hydroxy-5-carboxylate + NADPH + H+ (R03293, EC 1.5.1.2). Catalysed by pyrroline-5-carboxylate reductase: proC.
- alpha-D-Ribose 1-phosphate <=> D-Ribose 5-phosphate (R01057, EC 5.4.2.2). Catalysed by phosphoglucomutase: PSTAB_4134; phosphomannomutase / phosphoglucomutase: PSTAB_0506.
- UMP <=> UTP. UTP + H2O <=> UMP + Diphosphate (R00662, EC 3.6.1.9, 3.6.1.-). Catalysed by nucleoside triphosphate diphosphatase: mazG; nucleoside triphosphate pyrophosphatase: maf; UTP pyrophosphatase: PSTAB_0049.
- UMP <=> Uridine. UMP + H2O <=> Uridine + Orthophosphate (R00963, EC 3.1.3.5). Catalysed by 5'-nucleotidase: ushA; 5'/3'-nucleotidase: surE.
- UMP <=> Uracil. UMP + Diphosphate <=> Uracil + 5-Phospho-alpha-D-ribose 1-diphosphate (R00966, EC 2.4.2.9). Catalysed by uracil phosphoribosyltransferase: PSTAB_3224; pyrimidine operon attenuation protein / uracil phosphoribosyltransferase: pyrR (PSTAB_3918).
- UMP <=> Uracil. UMP + H2O <=> Uracil + D-Ribose 5-phosphate (R12955, EC 3.2.2.10). Catalysed by pyrimidine/purine-5'-nucleotide nucleosidase: PSTAB_0164.
- Riboflavin <=> FMN. FMN + H2O <=> Riboflavin + Orthophosphate (R00548, EC 3.1.3.102). Catalysed by FMN hydrolase / 5-amino-6-(5-phospho-D-ribitylamino)uracil phosphatase: PSTAB_0544.
- Thiamin diphosphate <=> Thiamin monophosphate. Thiamin diphosphate + H2O <=> Thiamin monophosphate + Orthophosphate (R00615, EC 3.6.1.-). Catalysed by ribosome biogenesis GTPase / thiamine phosphate phosphatase: PSTAB_3751.
- Thiamin diphosphate <=> Thiamin triphosphate. Thiamin diphosphate + ADP <=> Thiamin triphosphate + AMP (R11319, EC 2.7.4.3). Catalysed by adenylate kinase: PSTAB_2730.
- Inositol 1-phosphate <=> myo-Inositol. Inositol 1-phosphate + H2O <=> myo-Inositol + Orthophosphate (R01185, EC 3.1.3.25). Catalysed by myo-inositol-1(or 4)-monophosphatase: PSTAB_1498, suhB.
- Triacylated phosphatidyl-myo-inositol dimannoside <=> Triacylated phosphatidyl-myo-inositol trimannoside. GDP-D-mannose + Triacylated phosphatidyl-myo-inositol dimannoside <=> GDP + Triacylated phosphatidyl-myo-inositol trimannoside (R11994, EC 2.4.1.-). Catalysed by alpha-1,6-mannosyltransferase: PSTAB_1404.
- Menaquinone <=> Menaquinol. Menaquinone + H+ + NADH <=> Menaquinol + NAD+ (R02964, EC 1.6.5.2). Catalysed by NAD(P)H dehydrogenase (quinone): PSTAB_1535; NAD(P)H dehydrogenase (quinone): wrbA (PSTAB_1698), wrbA (PSTAB_2705), PSTAB_2849.
- 2-Polyprenyl-6-methoxyphenol <=> 2-Polyprenyl-6-methoxy-1,4-benzoquinone. 2-Polyprenyl-6-methoxyphenol + Oxygen <=> 2-Polyprenyl-6-methoxy-1,4-benzoquinone + H2O (R08773, EC 1.14.13.-). Catalysed by 2-octaprenyl-6-methoxyphenol hydroxylase: ubiH.
- 2-Polyprenyl-6-methoxy-1,4-benzoquinone <=> 2-Polyprenyl-3-methyl-6-methoxy-1,4-benzoquinone. 2-Polyprenyl-6-methoxy-1,4-benzoquinone + S-Adenosyl-L-methionine <=> 2-Polyprenyl-3-methyl-6-methoxy-1,4-benzoquinone + S-Adenosyl-L-homocysteine (R08774). Catalysed by demethylmenaquinone methyltransferase / 2-methoxy-6-polyprenyl-1,4-benzoquinol methylase: ubiE.
- 2-Polyprenyl-3-methyl-6-methoxy-1,4-benzoquinone <=> 2-Polyprenyl-3-methyl-5-hydroxy-6-methoxy-1,4-benzoquinone. 2-Polyprenyl-3-methyl-6-methoxy-1,4-benzoquinone + Reduced acceptor + Oxygen <=> 2-Polyprenyl-3-methyl-5-hydroxy-6-methoxy-1,4-benzoquinone + Acceptor + H2O (R08775, EC 1.14.13.-). Catalysed by 3-demethoxyubiquinol 3-hydroxylase: PSTAB_0645.
- Links Ubiquinol and Ubiquinone. 2 Ubiquinol + Oxygen + 4 H+ <=> 2 Ubiquinone + 2 H2O + 4 H+ (R11325, EC 7.1.1.7). Catalysed by cytochrome bd ubiquinol oxidase subunit I: cydA (PSTAB_1274), cydA (PSTAB_1704); cytochrome bd ubiquinol oxidase subunit II: cydB (PSTAB_1275), cydB (PSTAB_1705).
- Carboxynorspermidine <=> Norspermidine. Carboxynorspermidine <=> Norspermidine + CO2 (R09082, EC 4.1.1.96). Catalysed by carboxynorspermidine decarboxylase: nspC (PSTAB_3291).
- meso-2,6-Diaminoheptanedioate <=> UDP-N-acetylmuramoyl-L-alanyl-gamma-D-glutamyl-meso-2,6-diaminopimelate. ATP + UDP-N-acetylmuramoyl-L-alanyl-D-glutamate + meso-2,6-Diaminoheptanedioate <=> ADP + Orthophosphate + UDP-N-acetylmuramoyl-L-alanyl-gamma-D-glutamyl-meso-2,6-diaminopimelate (R02788, EC 6.3.2.13). Catalysed by UDP-N-acetylmuramoyl-L-alanyl-D-glutamate--2,6-diaminopimelate ligase: murE (PSTAB_0980).
- UDP-N-acetylmuramoyl-L-alanyl-gamma-D-glutamyl-meso-2,6-diaminopimelate <=> UDP-N-acetylmuramoyl-L-alanyl-D-glutamyl-6-carboxy-L-lysyl-D-alanyl-D-alanine. ATP + UDP-N-acetylmuramoyl-L-alanyl-gamma-D-glutamyl-meso-2,6-diaminopimelate + D-Alanyl-D-alanine <=> ADP + Orthophosphate + UDP-N-acetylmuramoyl-L-alanyl-D-glutamyl-6-carboxy-L-lysyl-D-alanyl-D-alanine (R04617, EC 6.3.2.10). Catalysed by UDP-N-acetylmuramoyl-tripeptide--D-alanyl-D-alanine ligase: murF (PSTAB_0981).
- UDP-N-acetylmuramoyl-L-alanyl-D-glutamyl-6-carboxy-L-lysyl-D-alanyl-D-alanine <=> Undecaprenyl-diphospho-N-acetylmuramoyl-L-alanyl-D-glutamyl-meso-2,6-diaminopimeloyl-D-alanyl-D-alanine. UDP-N-acetylmuramoyl-L-alanyl-D-glutamyl-6-carboxy-L-lysyl-D-alanyl-D-alanine + di-trans,poly-cis-Undecaprenyl phosphate <=> UMP + Undecaprenyl-diphospho-N-acetylmuramoyl-L-alanyl-D-glutamyl-meso-2,6-diaminopimeloyl-D-alanyl-D-alanine (R05630, EC 2.7.8.13). Catalysed by phospho-N-acetylmuramoyl-pentapeptide-transferase: mraY (PSTAB_0982).
- Undecaprenyl-diphospho-N-acetylmuramoyl-L-alanyl-D-glutamyl-meso-2,6-diaminopimeloyl-D-alanyl-D-alanine <=> Undecaprenyl-diphospho-N-acetylmuramoyl-(N-acetylglucosamine)-L-alanyl-D-glutamyl-meso-2,6-diaminopimeloyl-D-alanyl-D-alanine. Undecaprenyl-diphospho-N-acetylmuramoyl-L-alanyl-D-glutamyl-meso-2,6-diaminopimeloyl-D-alanyl-D-alanine + UDP-N-acetyl-alpha-D-glucosamine <=> Undecaprenyl-diphospho-N-acetylmuramoyl-(N-acetylglucosamine)-L-alanyl-D-glutamyl-meso-2,6-diaminopimeloyl-D-alanyl-D-alanine + UDP (R05032, EC 2.4.1.227). Catalysed by UDP-N-acetylglucosamine--N-acetylmuramyl-(pentapeptide) pyrophosphoryl-undecaprenol N-acetylglucosamine transferase: murG (PSTAB_0985).
- UDP-glucose <=> D-Glucose 1-phosphate. UDP-glucose + H2O <=> UMP + D-Glucose 1-phosphate (R00287, EC 3.6.1.9). Catalysed by nucleoside triphosphate diphosphatase: mazG.
- Sucrose <=> D-Glucose + D-Fructose. Sucrose + H2O <=> D-Fructose + D-Glucose (R00801, EC 3.2.1.20). Catalysed by alpha-glucosidase: PSTAB_0527, PSTAB_3449.
- alpha,alpha-Trehalose <=> D-Glucose. alpha,alpha-Trehalose + H2O <=> 2 D-Glucose (R00010, EC 3.2.1.28). Catalysed by alpha,alpha-trehalase: treA (PSTAB_3852).
- UDP-glucose <=> alpha,alpha'-Trehalose 6-phosphate. UDP-glucose + alpha-D-Glucose 6-phosphate <=> UDP + alpha,alpha'-Trehalose 6-phosphate (R02737, EC 2.4.1.15). Catalysed by trehalose 6-phosphate synthase: PSTAB_3283.
- alpha,alpha'-Trehalose 6-phosphate <=> alpha,alpha-Trehalose. alpha,alpha'-Trehalose 6-phosphate + H2O <=> alpha,alpha-Trehalose + Orthophosphate (R02778, EC 3.1.3.12). Catalysed by trehalose 6-phosphate phosphatase: PSTAB_3284.
- UDP-glucose <=> Cellulose. UDP-glucose + Cellulose <=> UDP + Cellulose (R02889, EC 2.4.1.12). Catalysed by cellulose synthase (UDP-forming): bcsA (PSTAB_0310).
- Cellobiose <=> D-Glucose. Cellobiose + H2O <=> 2 D-Glucose (R00306, EC 3.2.1.21). Catalysed by beta-glucosidase: bglX.
- Cellulose <=> Cellodextrin. Cellulose + H2O <=> Cellulose + Cellodextrin (R11307, EC 3.2.1.4). Catalysed by endoglucanase: PSTAB_1391, PSTAB_2394.
- Cellodextrin <=> Cellobiose. Cellodextrin + (n-2) H2O <=> (n-2) D-Glucose + Cellobiose (R02887, EC 3.2.1.21). Catalysed by beta-glucosidase: bglX.
- Cellodextrin <=> Cellobiose (R11308, EC 3.2.1.4). Catalysed by endoglucanase: PSTAB_1391, PSTAB_2394.
- beta-D-Glucoside <=> D-Glucose. beta-D-Glucoside + H2O <=> D-Glucose + ROH (R03527, EC 3.2.1.21). Catalysed by beta-glucosidase: bglX.
- O-Succinyl-L-homoserine <=> L-Homocysteine. O-Succinyl-L-homoserine + Hydrogen sulfide <=> L-Homocysteine + Succinate (R01288, EC 2.5.1.-). Catalysed by O-succinylhomoserine sulfhydrylase: metZ (PSTAB_1684).
- Toluate <=> cis-1,2-Dihydroxy-4-methylcyclohexa-3,5-diene-1-carboxylate. Toluate + Oxygen + NADPH + H+ <=> cis-1,2-Dihydroxy-4-methylcyclohexa-3,5-diene-1-carboxylate + NADP+ (R05291, EC 1.14.12.-). Catalysed by benzoate/toluate 1,2-dioxygenase subunit alpha: benA; benzoate/toluate 1,2-dioxygenase subunit beta: benB; benzoate/toluate 1,2-dioxygenase reductase component: benC.
- 4-Hydroxybenzoyl-CoA <=> 4-Hydroxybenzoate. 4-Hydroxybenzoyl-CoA + H2O <=> 4-Hydroxybenzoate + CoA (R01301, EC 3.1.2.23). Catalysed by 4-hydroxybenzoyl-CoA thioesterase: PSTAB_2829.
- 3-Hydroxyanthranilate <=> Cinnavalininate. 2 3-Hydroxyanthranilate + 4 Oxygen <=> Cinnavalininate + 2 Superoxide + 2 Hydrogen peroxide + 2 H+ (R02670, EC 1.11.1.21, 1.11.1.6). Catalysed by catalase: katE (PSTAB_0048), katA (PSTAB_0697), katB (PSTAB_3540); catalase-peroxidase: katG.
- Nicotinate D-ribonucleotide <=> Nicotinate. Nicotinate D-ribonucleotide + Diphosphate + ADP + Orthophosphate <=> Nicotinate + 5-Phospho-alpha-D-ribose 1-diphosphate + ATP + H2O + H+ (R01724, EC 6.3.4.21). Catalysed by nicotinate phosphoribosyltransferase: pncB (PSTAB_3172).
- Nicotinate D-ribonucleotide <=> Deamino-NAD+. Deamino-NAD+ + H2O <=> AMP + Nicotinate D-ribonucleotide (R03004, EC 3.6.1.22, 3.6.1.9). Catalysed by NAD+ diphosphatase: nudC (PSTAB_2132); nucleoside triphosphate diphosphatase: mazG.
- Nicotinate D-ribonucleotide <=> Nicotinate D-ribonucleoside. Nicotinate D-ribonucleotide + H2O <=> Nicotinate D-ribonucleoside + Orthophosphate (R03346, EC 3.1.3.5). Catalysed by 5'-nucleotidase: ushA; 5'/3'-nucleotidase: surE.
- NAD+ <=> NADP+. ATP + NAD+ <=> ADP + NADP+ (R00104, EC 2.7.1.23). Catalysed by NAD+ kinase: ppnK (PSTAB_2317).
- NAD+ <=> NADP+. NADPH + NAD+ <=> NADP+ + NADH (R00112, EC 1.6.1.1). Catalysed by NAD(P) transhydrogenase: sthA (PSTAB_2628).
- NAD+ <=> Nicotinamide. NAD+ + Histone N6-acetyl-L-lysine + H2O <=> Nicotinamide + Histone-L-lysine + O-Acetyl-ADP-ribose + H+ (R10633, EC 2.3.1.286). Catalysed by NAD-dependent protein deacetylase/lipoamidase: PSTAB_1277, PSTAB_1852.
- NAD+ <=> Nicotinamide. NAD+ + Protein N6-acetyl-L-lysine + H2O <=> Nicotinamide + Protein lysine + O-Acetyl-ADP-ribose + H+ (R10634, EC 2.3.1.286). Catalysed by NAD-dependent protein deacetylase/lipoamidase: PSTAB_1277, PSTAB_1852.
- NAD+ <=> NADP+. NADPH + NAD+ + H+ <=> NADP+ + NADH + H+ (R13176, EC 7.1.1.1). Catalysed by proton-translocating NAD(P)+ transhydrogenase subunit alpha: PSTAB_0183, PSTAB_0184; proton-translocating NAD(P)+ transhydrogenase subunit beta: pntB (PSTAB_0182).
- dGDP <=> dGTP. dGTP + Pyruvate <=> dGDP + Phosphoenolpyruvate (R01858, EC 2.7.1.40). Catalysed by pyruvate kinase: pykA, pykF.
- dGDP <=> dGMP. ATP + dGMP <=> ADP + dGDP (R02090, EC 2.7.4.8). Catalysed by guanylate kinase: PSTAB_0492.
- dCDP <=> dCMP. ATP + dCMP <=> ADP + dCDP (R01665, EC 2.7.4.25). Catalysed by CMP/dCMP kinase: PSTAB_2218.
- 4-Methyl-2-oxopentanoate <=> L-Leucine. L-Leucine + H2O + NAD+ <=> 4-Methyl-2-oxopentanoate + Ammonia + NADH + H+ (R01088, EC 1.4.1.9). Catalysed by leucine dehydrogenase: PSTAB_0759.
- L-Alanine <=> D-Alanine (R00401, EC 5.1.1.1). Catalysed by alanine racemase: dadX (PSTAB_3618).
- (1R,6S)-1,6-Dihydroxycyclohexa-2,4-diene-1-carboxylate <=> Benzoate. Benzoate + NADPH + H+ + Oxygen <=> (1R,6S)-1,6-Dihydroxycyclohexa-2,4-diene-1-carboxylate + NADP+ (R05622, EC 1.14.12.10). Catalysed by benzoate/toluate 1,2-dioxygenase subunit alpha: benA; benzoate/toluate 1,2-dioxygenase subunit beta: benB; benzoate/toluate 1,2-dioxygenase reductase component: benC.
- Formate <=> CO2. Formate + NAD+ <=> H+ + CO2 + NADH (R00519, EC 1.17.1.9). Catalysed by formate dehydrogenase major subunit: fdhG (PSTAB_0229), PSTAB_0230, PSTAB_2047, PSTAB_2048; formate dehydrogenase iron-sulfur subunit: fdnH (PSTAB_0228), fdnH (PSTAB_2046); formate dehydrogenase subunit gamma: fdnI (PSTAB_0227), fdnI (PSTAB_2045).
- Oxalate <=> Oxalyl-CoA. ATP + Oxalate + CoA <=> AMP + Diphosphate + Oxalyl-CoA (R01558, EC 6.2.1.8). Catalysed by oxalate---CoA ligase: PSTAB_0262.
- 4-Guanidinobutanal <=> 4-Guanidinobutanoate. 4-Guanidinobutanal + NAD+ + H2O <=> 4-Guanidinobutanoate + NADH + H+ (R03177, EC 1.2.1.54). Catalysed by 4-guanidinobutyraldehyde dehydrogenase / NAD-dependent aldehyde dehydrogenase: PSTAB_0055.
- Indole <=> L-Tryptophan. L-Serine + Indole <=> L-Tryptophan + H2O (R00674, EC 4.2.1.20). Catalysed by tryptophan synthase alpha chain: trpA; tryptophan synthase beta chain: PSTAB_1638, trpB.
- Pyridoxal phosphate <=> Pyridoxamine phosphate. Pyridoxamine phosphate + H2O + Oxygen <=> Pyridoxal phosphate + Ammonia + Hydrogen peroxide (R00277, EC 1.4.3.5). Catalysed by pyridoxamine 5'-phosphate oxidase: pdxH.
- D-Gluconic acid <=> D-Glucono-1,5-lactone. D-Glucono-1,5-lactone + H2O <=> D-Gluconic acid (R01519, EC 3.1.1.17). Catalysed by gluconolactonase: PSTAB_1531.
- D-Glucono-1,5-lactone <=> beta-D-Glucose. beta-D-Glucose + NAD+ <=> D-Glucono-1,5-lactone + NADH + H+ (R01520, EC 1.1.1.47). Catalysed by glucose 1-dehydrogenase: PSTAB_3853.
- D-Glucono-1,5-lactone <=> beta-D-Glucose. beta-D-Glucose + NADP+ <=> D-Glucono-1,5-lactone + NADPH + H+ (R01521, EC 1.1.1.47). Catalysed by glucose 1-dehydrogenase: PSTAB_3853.
- D-Glucono-1,5-lactone <=> D-Glucose. D-Glucose + Ubiquinone <=> D-Glucono-1,5-lactone + Ubiquinol (R06620, EC 1.1.5.2). Catalysed by quinoprotein glucose dehydrogenase: PSTAB_0892, PSTAB_1387.
- D-Gluconic acid <=> 6-Phospho-D-gluconate. ATP + D-Gluconic acid <=> ADP + 6-Phospho-D-gluconate (R01737, EC 2.7.1.12). Catalysed by gluconokinase: PSTAB_2087.
- O-Phospho-L-serine <=> L-Cysteine. O-Phospho-L-serine + Hydrogen sulfide <=> L-Cysteine + Orthophosphate (R07274, EC 2.5.1.47). Catalysed by cysteine synthase: cysK.
- Tryptamine <=> Indole-3-acetaldehyde. Tryptamine + H2O + Oxygen <=> Indole-3-acetaldehyde + Ammonia + Hydrogen peroxide (R02173, EC 1.4.3.4). Catalysed by monoamine oxidase: PSTAB_1518.
- Thymine <=> Thymidine. Thymidine + Orthophosphate <=> Thymine + 2-Deoxy-D-ribose 1-phosphate (R01570, EC 2.4.2.2). Catalysed by purine/pyrimidine-nucleoside phosphorylase: yaiE.
- dTTP <=> dTMP. dTTP + H2O <=> dTMP + Diphosphate (R11323, EC 3.6.1.9, 3.6.1.-). Catalysed by nucleoside triphosphate diphosphatase: mazG; nucleoside triphosphate pyrophosphatase: maf.
- dTMP <=> Thymine. dTMP + H2O <=> Thymine + 2-Deoxy-D-ribose 1-phosphate (R12956, EC 3.2.2.10). Catalysed by pyrimidine/purine-5'-nucleotide nucleosidase: PSTAB_0164.
- Thymidine <=> dTMP. dTMP + H2O <=> Thymidine + Orthophosphate (R01569, EC 3.1.3.5). Catalysed by 5'-nucleotidase: ushA; 5'/3'-nucleotidase: surE.
- 7,8-Diaminononanoate <=> 8-Amino-7-(carboxyamino)nonanoate. 7,8-Diaminononanoate + CO2 <=> 8-Amino-7-(carboxyamino)nonanoate (R12933, EC 6.3.3.3). Catalysed by dethiobiotin synthetase: bioD.
- 3-Hydroxypimeloyl-CoA <=> 3-Oxopimeloyl-CoA. 3-Hydroxypimeloyl-CoA + NAD+ <=> 3-Oxopimeloyl-CoA + NADH + H+ (R05305, EC 1.1.1.35). Catalysed by 3-hydroxyacyl-CoA dehydrogenase / enoyl-CoA hydratase / 3-hydroxybutyryl-CoA epimerase / enoyl-CoA isomerase: faoA; 3-hydroxyacyl-CoA dehydrogenase: PSTAB_0151.
- 3-Oxopimeloyl-CoA <=> Glutaryl-CoA. 3-Oxopimeloyl-CoA + CoA <=> Glutaryl-CoA + Acetyl-CoA (R05586, EC 2.3.1.16). Catalysed by acetyl-CoA acyltransferase: fadA, PSTAB_2403.
- (S)-Ureidoglycine <=> (S)-Ureidoglycolate. (S)-Ureidoglycine + H2O <=> (S)-Ureidoglycolate + Ammonia (R05554, EC 3.5.3.26). Catalysed by (S)-ureidoglycine aminohydrolase: PSTAB_2990.
- (S)-Ureidoglycolate <=> Urea. (S)-Ureidoglycolate <=> Glyoxylate + Urea (R00776, EC 4.3.2.3). Catalysed by ureidoglycolate lyase: allA (PSTAB_3142).
- Urea <=> Urea-1-carboxylate. ATP + Urea + HCO3- <=> ADP + Orthophosphate + Urea-1-carboxylate (R00774, EC 6.3.4.6). Catalysed by urea/guanidine carboxylase: PSTAB_1905.
- Urea-1-carboxylate <=> CO2. Urea-1-carboxylate + H2O <=> 2 CO2 + 2 Ammonia (R00005, EC 3.5.1.54). Catalysed by allophanate hydrolase: PSTAB_1903.
- Urea <=> HCO3-. Urea + 2 H2O <=> HCO3- + 2 Ammonia (R13420, EC 3.5.1.5). Catalysed by urease subunit alpha: ureC (PSTAB_3689); urease subunit beta: ureB (PSTAB_3688); urease subunit gamma: ureA (PSTAB_3686).
- HCO3- <=> CO2. HCO3- + H+ <=> CO2 + H2O (R10092, EC 4.2.1.1). Catalysed by carbonic anhydrase: PSTAB_0255, yadF (PSTAB_3282), PSTAB_4145.
- alpha-Maltose 1-phosphate <=> Amylose. alpha-Maltose 1-phosphate + Amylose(n) <=> Orthophosphate + Amylose(n+2) (R09994, EC 2.4.99.16). Catalysed by starch synthase (maltosyl-transferring): PSTAB_2042.
- Starch <=> Dextrin. Starch <=> Dextrin + Maltose (R02112, EC 3.2.1.1). Catalysed by alpha-amylase: malS (PSTAB_3458); maltose alpha-D-glucosyltransferase / alpha-amylase: PSTAB_0526, PSTAB_2041.
- Maltodextrin <=> Maltose. Maltodextrin + H2O <=> Maltose (R11262, EC 3.2.1.1). Catalysed by alpha-amylase: malS; maltose alpha-D-glucosyltransferase / alpha-amylase: PSTAB_0526, PSTAB_2041.
- Maltose <=> D-Glucose. Maltose + H2O <=> 2 D-Glucose (R00028, EC 3.2.1.20). Catalysed by alpha-glucosidase: PSTAB_0527, PSTAB_3449.
- Maltose <=> alpha,alpha-Trehalose (R01557, EC 5.4.99.16). Catalysed by maltose alpha-D-glucosyltransferase / alpha-amylase: PSTAB_0526, PSTAB_2041.
- Maltose <=> D-Glucose. Amylose + n D-Glucose <=> n Maltose (R05196, EC 2.4.1.25). Catalysed by 4-alpha-glucanotransferase: malQ.
- S-Adenosyl-L-homocysteine <=> S-Inosyl-L-homocysteine. S-Adenosyl-L-homocysteine + H2O <=> S-Inosyl-L-homocysteine + Ammonia (R00193, EC 3.5.4.28). Catalysed by 5-methylthioadenosine/S-adenosylhomocysteine deaminase: PSTAB_2202.
- Tetrahydrobiopterin <=> 4a-Hydroxytetrahydrobiopterin. L-Phenylalanine + Tetrahydrobiopterin + Oxygen <=> L-Tyrosine + 4a-Hydroxytetrahydrobiopterin (R07211, EC 1.14.16.1). Catalysed by phenylalanine-4-hydroxylase: phhA.
- 4a-Hydroxytetrahydrobiopterin <=> Dihydrobiopterin. 4a-Hydroxytetrahydrobiopterin <=> Dihydrobiopterin + H2O (R04734, EC 4.2.1.96). Catalysed by 4a-hydroxytetrahydrobiopterin dehydratase: phhB (PSTAB_3535).
- Tetrahydrobiopterin <=> 7,8-Dihydrobiopterin. Tetrahydrobiopterin + NADP+ <=> 7,8-Dihydrobiopterin + NADPH + H+ (R11765, EC 1.5.1.3). Catalysed by dihydrofolate reductase: folA.
- O-Acetyl-L-serine <=> S-Sulfo-L-cysteine. O-Acetyl-L-serine + Thiosulfate <=> S-Sulfo-L-cysteine + Acetate (R03132, EC 2.5.1.144). Catalysed by S-sulfo-L-cysteine synthase (O-acetyl-L-serine-dependent): cysM (PSTAB_2654).
- Naringenin <=> Naringenin 7-O-beta-D-glucoside. Naringenin 7-O-beta-D-glucoside + H2O <=> Naringenin + beta-D-Glucose (R13081, EC 3.2.1.21). Catalysed by beta-glucosidase: bglX.
- Tyramine <=> 4-Hydroxyphenylacetaldehyde. Tyramine + H2O + Oxygen <=> 4-Hydroxyphenylacetaldehyde + Ammonia + Hydrogen peroxide (R02382, EC 1.4.3.4). Catalysed by monoamine oxidase: PSTAB_1518.
- L-2,4-Diaminobutanoate <=> 1,3-Diaminopropane. L-2,4-Diaminobutanoate <=> 1,3-Diaminopropane + CO2 (R07650, EC 4.1.1.86). Catalysed by L-2,4-diaminobutyrate decarboxylase: PSTAB_3657.
- Ectoine <=> 5-Hydroxyectoine. Ectoine + 2-Oxoglutarate + Oxygen <=> 5-Hydroxyectoine + Succinate + CO2 (R08050, EC 1.14.11.55). Catalysed by ectoine hydroxylase: PSTAB_0243.
- (S)-4-Hydroxymandelonitrile <=> Dhurrin. Dhurrin + H2O <=> (S)-4-Hydroxymandelonitrile + beta-D-Glucose (R10035, EC 3.2.1.21). Catalysed by beta-glucosidase: bglX.
- Reduced FMN <=> Dimethylbenzimidazole. Reduced FMN + Oxygen <=> Dimethylbenzimidazole + D-Erythrose 4-phosphate + H2O (R09083, EC 1.13.11.79). Catalysed by 5,6-dimethylbenzimidazole synthase: PSTAB_1286.
- Reduced FMN <=> Prenylated FMNH2. Dimethylallyl phosphate + Reduced FMN <=> Prenylated FMNH2 + Orthophosphate (R11225, EC 2.5.1.129). Catalysed by flavin prenyltransferase: ubiD.
- S-(Hydroxymethyl)glutathione <=> S-Formylglutathione. S-(Hydroxymethyl)glutathione + NAD+ <=> S-Formylglutathione + NADH + H+ (R06983, EC 1.1.1.284). Catalysed by S-(hydroxymethyl)glutathione dehydrogenase / alcohol dehydrogenase: adhC.
- S-Formylglutathione <=> Formate. S-Formylglutathione + H2O <=> Formate + Glutathione (R00527, EC 3.1.2.12). Catalysed by S-formylglutathione hydrolase: PSTAB_1468.
- D-Galacturonate <=> D-Galactaro-1,5-lactone. D-Galacturonate + NAD+ <=> D-Galactaro-1,5-lactone + NADH + H+ (R10841, EC 1.1.1.203). Catalysed by uronate dehydrogenase: PSTAB_3845.
- Molybdoenzyme molybdenum cofactor <=> Guanylyl molybdenum cofactor. Molybdoenzyme molybdenum cofactor + GTP <=> Guanylyl molybdenum cofactor + Diphosphate (R11581, EC 2.7.7.77). Catalysed by molybdenum cofactor guanylyltransferase: mobA (PSTAB_2274).
- Molybdoenzyme molybdenum cofactor <=> Cytidylyl molybdenum cofactor. Molybdoenzyme molybdenum cofactor + CTP <=> Cytidylyl molybdenum cofactor + Diphosphate (R11582, EC 2.7.7.76). Catalysed by molybdenum cofactor cytidylyltransferase: PSTAB_0817.
- Ureidoacrylate <=> Aminoacrylate. Ureidoacrylate + H2O <=> Aminoacrylate + Carbamate (R09980, EC 3.5.1.110). Catalysed by ureidoacrylate peracid hydrolase: PSTAB_3568.
- Dopamine <=> 3,4-Dihydroxyphenylacetaldehyde. Dopamine + H2O + Oxygen <=> 3,4-Dihydroxyphenylacetaldehyde + Ammonia + Hydrogen peroxide (R04300, EC 1.4.3.4). Catalysed by monoamine oxidase: PSTAB_1518.
- 3-Methoxytyramine <=> 3-Methoxy-4-hydroxyphenylacetaldehyde. 3-Methoxytyramine + H2O + Oxygen <=> 3-Methoxy-4-hydroxyphenylacetaldehyde + Hydrogen peroxide + Ammonia (R04890, EC 1.4.3.4). Catalysed by monoamine oxidase: PSTAB_1518.
- 5-Oxoproline <=> L-Glutamate. ATP + 5-Oxoproline + 2 H2O <=> ADP + Orthophosphate + L-Glutamate (R00251, EC 3.5.2.9). Catalysed by 5-oxoprolinase (ATP-hydrolysing) subunit A: PSTAB_2746; 5-oxoprolinase (ATP-hydrolysing) subunit B: PSTAB_2747; 5-oxoprolinase (ATP-hydrolysing) subunit C: PSTAB_2748.
- Propanoate <=> Propanoyl-CoA. ATP + Propanoate + CoA <=> AMP + Diphosphate + Propanoyl-CoA (R00925, EC 6.2.1.1). Catalysed by acetyl-CoA synthetase: acsA.
- Propanoate <=> Propanoyl phosphate. ATP + Propanoate <=> ADP + Propanoyl phosphate (R01353, EC 2.7.2.1). Catalysed by acetate kinase: PSTAB_1031.
- D-Tagatose 6-phosphate <=> D-Tagatose 1,6-bisphosphate. D-Tagatose 6-phosphate + ATP <=> D-Tagatose 1,6-bisphosphate + ADP (R03236, EC 2.7.1.11). Catalysed by 6-phosphofructokinase 2: PSTAB_2302.
- D-Tagatose 6-phosphate <=> D-Tagatose 1,6-bisphosphate. CTP + D-Tagatose 6-phosphate <=> CDP + D-Tagatose 1,6-bisphosphate (R03237, EC 2.7.1.11). Catalysed by 6-phosphofructokinase 2: PSTAB_2302.
- D-Tagatose 6-phosphate <=> D-Tagatose 1,6-bisphosphate. UTP + D-Tagatose 6-phosphate <=> UDP + D-Tagatose 1,6-bisphosphate (R03238, EC 2.7.1.11). Catalysed by 6-phosphofructokinase 2: PSTAB_2302.
- D-Tagatose 6-phosphate <=> D-Tagatose 1,6-bisphosphate. ITP + D-Tagatose 6-phosphate <=> IDP + D-Tagatose 1,6-bisphosphate (R03239, EC 2.7.1.11). Catalysed by 6-phosphofructokinase 2: PSTAB_2302.
- myo-Inositol 4-phosphate <=> myo-Inositol. myo-Inositol 4-phosphate + H2O <=> myo-Inositol + Orthophosphate (R01186, EC 3.1.3.25). Catalysed by myo-inositol-1(or 4)-monophosphatase: PSTAB_1498, suhB.
- Agmatine <=> N-Carbamoylputrescine. Agmatine + H2O <=> N-Carbamoylputrescine + Ammonia (R01416, EC 3.5.3.12). Catalysed by agmatine deiminase: PSTAB_0069.
- N-Carbamoylputrescine <=> Putrescine. N-Carbamoylputrescine + H2O <=> Putrescine + CO2 + Ammonia (R01152, EC 3.5.1.53). Catalysed by N-carbamoylputrescine amidase: PSTAB_0070.
- 4-Aminobutyraldehyde <=> 4-Aminobutanoate. 4-Aminobutyraldehyde + NAD+ + H2O <=> 4-Aminobutanoate + NADH + H+ (R02549, EC 1.2.1.-). Catalysed by 4-guanidinobutyraldehyde dehydrogenase / NAD-dependent aldehyde dehydrogenase: PSTAB_0055.
- Putrescine <=> 4-Aminobutyraldehyde. Putrescine + Pyruvate <=> 4-Aminobutyraldehyde + L-Alanine (R08714, EC 2.6.1.113). Catalysed by putrescine---pyruvate transaminase: PSTAB_0075.
- Carboxyspermidine <=> Spermidine. Carboxyspermidine <=> Spermidine + CO2 (R09081, EC 4.1.1.96). Catalysed by carboxynorspermidine decarboxylase: nspC.
- L-Noradrenaline <=> 3,4-Dihydroxymandelaldehyde. L-Noradrenaline + H2O + Oxygen <=> 3,4-Dihydroxymandelaldehyde + Ammonia + Hydrogen peroxide (R02532, EC 1.4.3.4). Catalysed by monoamine oxidase: PSTAB_1518.
- 3,4-Dihydroxymandelaldehyde <=> L-Adrenaline. L-Adrenaline + H2O + Oxygen <=> 3,4-Dihydroxymandelaldehyde + Methylamine + Hydrogen peroxide (R02919, EC 1.4.3.4). Catalysed by monoamine oxidase: PSTAB_1518.
- L-Metanephrine <=> 3-Methoxy-4-hydroxyphenylglycolaldehyde. L-Metanephrine + H2O + Oxygen <=> 3-Methoxy-4-hydroxyphenylglycolaldehyde + Hydrogen peroxide + Methylamine (R04894, EC 1.4.3.4). Catalysed by monoamine oxidase: PSTAB_1518.
- 3,4-Dihydroxymandelaldehyde <=> 3,4-Dihydroxyphenylethyleneglycol. 3,4-Dihydroxyphenylethyleneglycol + NAD+ <=> 3,4-Dihydroxymandelaldehyde + NADH + H+ (R04880, EC 1.1.1.1). Catalysed by S-(hydroxymethyl)glutathione dehydrogenase / alcohol dehydrogenase: adhC; alcohol dehydrogenase, propanol-preferring: adhA.
- L-Normetanephrine <=> 3-Methoxy-4-hydroxyphenylglycolaldehyde. L-Normetanephrine + H2O + Oxygen <=> 3-Methoxy-4-hydroxyphenylglycolaldehyde + Ammonia + Hydrogen peroxide (R04893, EC 1.4.3.4). Catalysed by monoamine oxidase: PSTAB_1518.
- Creatine <=> Sarcosine. Creatine + H2O <=> Sarcosine + Urea (R01566, EC 3.5.3.3). Catalysed by creatinase: pepQ (PSTAB_0117).
- Creatinine <=> Creatine. Creatinine + H2O <=> Creatine (R01884, EC 3.5.2.10). Catalysed by creatinine amidohydrolase: PSTAB_1896.
- Creatinine <=> N-Methylhydantoin. Creatinine + H2O <=> N-Methylhydantoin + Ammonia (R02922, EC 3.5.4.21). Catalysed by cytosine/creatinine deaminase: codA.
- L-Glutamate 5-semialdehyde <=> L-Glutamate. L-Glutamate 5-semialdehyde + NAD+ + H2O <=> L-Glutamate + NADH + H+ (R00245, EC 1.2.1.88). Catalysed by RHH-type transcriptional regulator, proline utilization regulon repressor / proline dehydrogenase / delta 1-pyrroline-5-carboxylate dehydrogenase: putA.
- 3'-Phosphoadenylyl sulfate <=> Adenylyl sulfate. 3'-Phosphoadenylyl sulfate + H2O <=> Adenylyl sulfate + Orthophosphate (R00508, EC 3.1.3.7). Catalysed by 3'(2'), 5'-bisphosphate nucleotidase: cysQ (PSTAB_0351).
- UDP-L-arabinose <=> UDP-L-arabinofuranose (R09009, EC 5.4.99.9). Catalysed by UDP-galactopyranose mutase: PSTAB_2930.
- sn-Glycerol 3-phosphate <=> Glycerone phosphate. sn-Glycerol 3-phosphate + NAD+ <=> Glycerone phosphate + NADH + H+ (R00842, EC 1.1.1.94). Catalysed by glycerol-3-phosphate dehydrogenase (NAD(P)+): gpsA (PSTAB_1791).
- sn-Glycerol 3-phosphate <=> Glycerone phosphate. sn-Glycerol 3-phosphate + NADP+ <=> Glycerone phosphate + NADPH + H+ (R00844, EC 1.1.1.94). Catalysed by glycerol-3-phosphate dehydrogenase (NAD(P)+): gpsA.
- sn-Glycerol 3-phosphate <=> Glycerol. ATP + Glycerol <=> ADP + sn-Glycerol 3-phosphate (R00847, EC 2.7.1.30). Catalysed by glycerol kinase: glpK (PSTAB_1511).
- sn-Glycerol 3-phosphate <=> Glycerone phosphate. sn-Glycerol 3-phosphate + FAD <=> Glycerone phosphate + FADH2 (R00848, EC 1.1.5.3). Catalysed by glycerol-3-phosphate dehydrogenase: glpD (PSTAB_1509), glpD (PSTAB_2874).
